Nucleotide metabolism - Rhodococcus aetherivorans PSBB011
KEGG pathway raet01232
Organism: Rhodococcus aetherivorans PSBB011
Genes are placed on KEGG's reference pathway by orthology. The organism may not use every step.
Only part of this genome's gene assignments is listed here.
Class: Pathway map

[Reactions]
Xanthosine 5'-phosphate => GMP. ATP + Xanthosine 5'-phosphate + Ammonia <=> AMP + Diphosphate + GMP (R01230, EC 6.3.5.2). Catalysed by GMP synthase (glutamine-hydrolysing): guaA (JQ505_12770).
Xanthosine 5'-phosphate => GMP. ATP + Xanthosine 5'-phosphate + L-Glutamine + H2O <=> AMP + Diphosphate + GMP + L-Glutamate (R01231, EC 6.3.5.2). Catalysed by GMP synthase (glutamine-hydrolysing): guaA.
Hypoxanthine => IMP. IMP + Diphosphate <=> Hypoxanthine + 5-Phospho-alpha-D-ribose 1-diphosphate (R01132, EC 2.4.2.8). Catalysed by hypoxanthine phosphoribosyltransferase: hpt (JQ505_27885).
Guanine => GMP. GMP + Diphosphate <=> Guanine + 5-Phospho-alpha-D-ribose 1-diphosphate (R01229, EC 2.4.2.8). Catalysed by hypoxanthine phosphoribosyltransferase: hpt.
Uracil => UMP. UMP + Diphosphate <=> Uracil + 5-Phospho-alpha-D-ribose 1-diphosphate (R00966, EC 2.4.2.9). Catalysed by pyrimidine operon attenuation protein / uracil phosphoribosyltransferase: pyrR (JQ505_17695).
dTTP => dTMP. dTTP + H2O <=> dTMP + Diphosphate (R11323, EC 3.6.1.-). Catalysed by nucleoside triphosphate pyrophosphatase: maf (JQ505_13325).
Xanthine => Xanthosine 5'-phosphate. Xanthosine 5'-phosphate + Diphosphate <=> Xanthine + 5-Phospho-alpha-D-ribose 1-diphosphate (R02142, EC 2.4.2.8). Catalysed by hypoxanthine phosphoribosyltransferase: hpt.
UTP => UMP. UTP + H2O <=> UMP + Diphosphate (R00662, EC 3.6.1.-). Catalysed by nucleoside triphosphate pyrophosphatase: maf.
CTP => CMP. CTP + H2O <=> CMP + Diphosphate (R00515, EC 3.6.1.-). Catalysed by nucleoside triphosphate pyrophosphatase: maf.
